Vitamin B12 metabolism in Clostridium botulinum E1 str BoNT E Beluga
Subsystem of AGORA2 Clostridium botulinum E1 str BoNT E Beluga, a genome-scale metabolic model of Clostridium botulinum E1 str BoNT E Beluga, version 2.01. It holds 32 reactions and 35 genes.

1. Cobinamide adenyltransferase (CBIAT), EC 2.5.1.17
   ATP + Cobinamide + H+ <-> Adenosyl cobinamide + triphosphate(5-)  (cytosol)
   Genes: g.2143.peg.3381
   MetaNetX MNXR81868

2. Adenosyl cobinamide kinase (ADOCBIK), EC 2.7.1.156
   Adenosyl cobinamide + ATP -> Adenosyl cobinamide phosphate + ADP + H+  (cytosol)
   Genes: ((g.2143.peg.3595)) or ((g.2143.peg.3486))
   MetaNetX MNXR81559

3. Adenosyl cobinamide phosphate guanyltransferase (ACBIPGT), EC 2.7.1.156
   Adenosyl cobinamide phosphate + GTP + H+ -> Adenosine-GDP-cobinamide + Diphosphate  (cytosol)
   Genes: 536233.3.668_35.peg
   MetaNetX MNXR356

4. Adenosylcobalamin 5-phosphate synthase (ADOCBLS), EC 3.1.3.73
   Adenosine-GDP-cobinamide + N1-(alpha-D-ribosyl)-5,6-dimethylbenzimidazole -> Adenosylcobalamin + GMP + H+  (cytosol)
   Genes: 536233.3.669_37.peg
   MetaNetX MNXR81563

5. Adenosyl cobinamide kinase (GTP) (ADOCBIK2), EC 2.7.1.156
   Adenosyl cobinamide + GTP -> Adenosyl cobinamide phosphate + GDP + H+  (cytosol)
   Genes: ((g.2143.peg.3595)) or ((g.2143.peg.3486))
   MetaNetX MNXR85460

6. NADH cobIIalamin oxidoreductase (CBL2D), EC 1.16.1.4
   2 Cob(I)alamin + H+ + NAD+ <-> 2 Cob(II)alamin + NADH  (cytosol)
   Genes: g.2143.peg.1001 or g.2143.peg.1457
   MetaNetX MNXR84736

7. precorrin-3B C17-methyltransferase (CPC3MT), EC 2.1.1.131
   S-Adenosyl-L-methionine + cobalt-precorrin 3 -> S-Adenosyl-L-homocysteine + cobalt-precorrin 4  (cytosol)
   Genes: 536233.3.657_9.peg or 536233.3.658_9.peg
   MetaNetX MNXR68567

8. S adenosyl L methionine precorrin 1 C methyltransferase (P1CM)
   S-Adenosyl-L-methionine + Precorrin 1 <-> S-Adenosyl-L-homocysteine + dihydrosirohydrochlorin  (cytosol)
   Genes: g.2143.peg.3422
   MetaNetX MNXR6043

9. S adenosyl L methionine uroporphyrinogen III C methyltransferase (UPP3MT3)
   S-Adenosyl-L-methionine + Uroporphyrinogen III <-> S-Adenosyl-L-homocysteine + H+ + Precorrin 1  (cytosol)
   Genes: g.2143.peg.3422
   MetaNetX MNXR5475

10. precorrin-2 C20-methyltransferase (PC20M), EC 2.1.1.130
   S-Adenosyl-L-methionine + dihydrosirohydrochlorin -> S-Adenosyl-L-homocysteine + H+ + Precorrin 3 A  (cytosol)
   Genes: 536233.3.655.peg
   MetaNetX MNXR4115

11. sirohydrochlorin cobaltochelatase (SHCHCC), EC 4.99.1.3
   Co2+ + dihydrosirohydrochlorin -> cobalt-precorrin 2 + 3 H+  (cytosol)
   Genes: 536233.3.peg.649 or 536233.3.peg.690
   MetaNetX MNXR82402

12. sirohydrochlorin dehydrogenase (NAD) (SHCHD2), EC 1.3.1.76, 2.1.1.107
   dihydrosirohydrochlorin + NAD+ -> H+ + NADH + sirohydrochlorin  (cytosol)
   Genes: 536233.3.685_1.peg or 536233.3.687_2.peg
   MetaNetX MNXR69898

13. sirohydrochlorin cobaltochelatase, irreversible (SHCHCC2), EC 4.99.1.3
   Co2+ + sirohydrochlorin -> cobalt-precorrin 2 + H+  (cytosol)
   Genes: 536233.3.649_3.peg or 536233.3.690_3.peg
   MetaNetX MNXR85382

14. sirohydrochlorin ferrochelatase (SHCHF), EC 2.1.1.107, 1.3.1.76, 4.99.1.4
   Fe2+ + sirohydrochlorin -> 3 H+ + Siroheme  (cytosol)
   Genes: g.2143.peg.3263
   MetaNetX MNXR69900

15. Precorrin-5 C1-methyltransferase, step 2 (CPC5MT2)
   S-Adenosyl-L-methionine + Cobalt-precorrin-5b -> S-Adenosyl-L-homocysteine + cobalt-precorrin 6  (cytosol)
   Genes: 536233.3.652_13.peg
   MetaNetX MNXR71638

16. precorrin-6A reductase (CPC6R), EC 1.3.1.54
   cobalt-precorrin 6 + H+ + NADPH -> cobalt-dihydro-precorrin 6 + NADP+  (cytosol)
   Genes: 536233.3.659_15.peg
   MetaNetX MNXR82030

17. precorrin-6Y C5,15-methyltransferase (decarboxylating) (CPC6MT), EC 2.1.1.132
   2 S-Adenosyl-L-methionine + cobalt-dihydro-precorrin 6 -> 2 S-Adenosyl-L-homocysteine + CO2 + cobalt-precorrin 8 + H+  (cytosol)
   Genes: 536233.3.653_21.peg
   MetaNetX MNXR71639

18. precorrin-8X methylmutase (CPC8MM), EC 5.4.1.2
   cobalt-precorrin 8 <-> Cobyrinate  (cytosol)
   Genes: 536233.3.651_24.peg
   MetaNetX MNXR82041

19. Cob(II)yrinate a,c-diamide synthase (glutamine-hydrolysing) (CYRDAS), EC 6.3.1.-
   2 ATP + Cobyrinate + 2 L-glutamine + H2O -> 2 ADP + Cob(II)yrinate a,c diamide + 2 L-glutamate + H+ + Diphosphate  (cytosol)
   Genes: 536233.3.650_27.peg
   MetaNetX MNXR82083

20. cob(II)yrinic acid a,c-diamide reductase (CYRDAR), EC 1.16.8.1
   2 Cob(II)yrinate a,c diamide + NADH -> 2 Cob(I)yrinate a,c diamide + H+ + NAD+  (cytosol)
   Genes: 536233.3.peg.1607 or 536233.3.peg.2252 or 536233.3.peg.667
   MetaNetX MNXR71302

21. cob(I)yrinic acid a,c-diamide adenosyltransferase (CYRDAAT), EC 2.5.1.17
   ATP + Cob(I)yrinate a,c diamide + H+ -> Adenosyl cobyrinate diamide + triphosphate(5-)  (cytosol)
   Genes: 536233.3.1607_31.peg or 536233.3.2252_31.peg or 536233.3.667_29.peg
   MetaNetX MNXR82082

22. adenosylcobyric acid synthase (glutamine-hydrolysing) (ADCYRS), EC 6.3.5.10
   Adenosyl cobyrinate diamide + 4 ATP + 4 L-glutamine + 4 H2O -> adenosyl-cobyric acid + 4 ADP + 4 L-glutamate + 4 H+ + 4 phosphate  (cytosol)
   Genes: 536233.3.675.peg
   MetaNetX MNXR81554

23. adenosylcobinamide-phosphate synthase (ADCPS2), EC 6.3.1.10
   adenosyl-cobyric acid + D-1-Aminopropan-2-ol O-phosphate + ATP -> Adenosyl cobinamide phosphate + ADP + H+ + phosphate  (cytosol)
   Genes: 536233.3.672_33.peg
   MetaNetX MNXR469

24. precorrin-3B C17-methyltransferase (PC17M), EC 2.1.1.131
   S-Adenosyl-L-methionine + Precorrin 3B -> S-Adenosyl-L-homocysteine + 3 H+ + Precorrin 4  (cytosol)
   Genes: 536233.3.657_9.peg or 536233.3.658_9.peg
   MetaNetX MNXR4114

25. precorrin-4 C11-methyltransferase (PC11M), EC 2.1.1.133
   S-Adenosyl-L-methionine + Precorrin 4 -> S-Adenosyl-L-homocysteine + H+ + Precorrin 5  (cytosol)
   Genes: 536233.3.656.peg
   MetaNetX MNXR4113

26. precorrin-6A reductase (PC6AR), EC 1.3.1.54
   H+ + NADPH + Precorrin 6A -> NADP+ + Precorrin 6B  (cytosol)
   Genes: 536233.3.659_15.peg
   MetaNetX MNXR83575

27. precorrin-6Y C5,15-methyltransferase (decarboxylating) (PC6YM), EC 2.1.1.132
   2 S-Adenosyl-L-methionine + Precorrin 6B -> 2 S-Adenosyl-L-homocysteine + CO2 + 2 H+ + Precorrin 8  (cytosol)
   Genes: 536233.3.654_17.peg
   MetaNetX MNXR82040

28. precorrin-8X methylmutase (PC8XM), EC 5.4.1.2
   H+ + Precorrin 8 -> Hydrogenobyrinate  (cytosol)
   Genes: 536233.3.651_24.peg
   MetaNetX MNXR83577

29. Hydrogenobyrinate  <=> Hydrogenobyrinate a,c diamide (R05224), EC 6.3.5.9, 6.3.5.11
   2 ATP + 2 L-glutamine + H2O + Hydrogenobyrinate -> 2 ADP + 2 L-glutamate + H+ + Hydrogenobyrinate a,c diamide + Diphosphate  (cytosol)
   Genes: 536233.3.650_27.peg
   MetaNetX MNXR69835

30. protoporphyrinogen oxidase (anaerobic) (PPPGO3), EC 1.3.3.4
   3 Fumarate + Protoporphyrinogen IX -> Protoporphyrin + 3 Succinate  (cytosol)
   MetaNetX MNXR69778

31. alpha-ribazole 5-phosphate phosphatase (RZ5PP), EC 3.1.3.-
   N1-(5-Phospho-alpha-D-ribosyl)-5,6-dimethylbenzimidazole + H2O -> phosphate + N1-(alpha-D-ribosyl)-5,6-dimethylbenzimidazole  (cytosol)
   Genes: g.2143.peg.3073
   MetaNetX MNXR4671

32. threonine-phosphate decarboxylase (THRPD), EC 4.1.1.81
   H+ + L-Threonine O-3-phosphate -> D-1-Aminopropan-2-ol O-phosphate + CO2  (cytosol)
   Genes: 536233.3.673.peg
   MetaNetX MNXR5061